One subsystem of Manihot_esculenta_SEED_model (dengxiao01/model_contorl), a genome-scale metabolic model of Manihot esculenta: 22 reactions and 18 genes.
The model file names no subsystems; reactions are grouped by the subsystem or pathway that their identifiers have in BiGG, VMH, KEGG or MetaCyc, so a group may be only a fragment of its pathway.

- H2O + NAD -> AMP + 2 H+ + Nicotinamide ribonucleotide in the cytosol_0. NAD+ phosphohydrolase (EC 3.6.1.22, 3.6.1.9), encoded by cassava4.1_008901m or cassava4.1_007708m.
- ATP + Nicotinamide ribonucleotide <-> NAD + PPi in the cytosol_0. ATP:nicotinamide-nucleotide adenylyltransferase (EC 2.7.7.1, 2.7.7.18), encoded by unknown gene.
- H2O + Nicotinamide ribonucleotide -> H+ + ribose-5-phosphate + Nicotinamide in the cytosol_0. Nicotinamide D-ribonucleotide phosphoribohydrolase (EC 3.2.2.14, 3.2.2.6), encoded by unknown gene.
- H2O + Nicotinamide -> NH3 + Niacin in the cytosol_0. Nicotinamide amidohydrolase (EC 3.5.1.19, 3.5.1.4), encoded by cassava4.1_016788m or (cassava4.1_014841m or cassava4.1_014904m or cassava4.1_014946m or cassava4.1_016399m).
- S-Adenosyl-L-methionine + Niacin <-> S-Adenosyl-homocysteine + Gynesine in the cytosol_0. S-Adenosyl-L-methionine:nicotinate N-methyltransferase (EC 2.1.1.7), encoded by unknown gene.
- PRPP + Niacin -> PPi + Nicotinate ribonucleotide in the cytosol_0. Nicotinate D ribonucleotide diphosphate phosphoribosyltransferase (EC 2.4.2.11), encoded by cassava4.1_004740m.
- ATP + Nicotinate ribonucleotide <-> PPi + Deamido-NAD in the cytosol_0. ATP:nicotinamide-nucleotide adenylyltransferase (EC 2.7.7.1, 2.7.7.18), encoded by unknown gene.
- ATP + NH3 + Deamido-NAD -> NAD + PPi + AMP + 2 H+ in the cytosol_0. deamido NAD plus ammonia ligase AMP forming (EC 6.3.1.5, 6.3.5.1), encoded by cassava4.1_002809m or cassava4.1_002423m.
- H2O + Nicotinamide ribonucleotide <-> Phosphate + N-Ribosylnicotinamide in the cytosol_0. Nicotinamide ribonucleotide phosphohydrolase (EC 3.1.3.5), encoded by cassava4.1_028261m.
- ATP + N-Ribosylnicotinamide -> ADP + H+ + Nicotinamide ribonucleotide in the cytosol_0. ATP:N-ribosylnicotinamide 5'-phosphotransferase (EC 2.7.1.22), encoded by unknown gene.
- H2O + NAD -> AMP + 2 H+ + Nicotinamide ribonucleotide in the stroma_0. NAD+ phosphohydrolase (EC 3.6.1.22, 3.6.1.9), encoded by cassava4.1_008901m or cassava4.1_007708m.
- ATP + NAD -> NADP + ADP + H+ in the cytosol_0. ATP:NAD+ 2'-phosphotransferase (EC 2.7.1.23), encoded by cassava4.1_000913m or cassava4.1_007213m or cassava4.1_005329m.
- ATP + NAD -> NADP + ADP + H+ in the stroma_0. ATP:NAD+ 2'-phosphotransferase (EC 2.7.1.23), encoded by cassava4.1_000913m or cassava4.1_007213m or cassava4.1_005329m.
- NAD + NADPH <-> NADH + NADP in the cytosol_0. NADPH:NAD+ oxidoreductase (B-specific) (EC 1.6.1.1, 1.6.1.2, 1.6.1.3), encoded by unknown gene.
- H2O + NADP <-> NAD + Phosphate in the cytosol_0. NADP plus 2 phosphohydrolase (EC 3.1.3.-, 3.1.3.2), encoded by unknown gene.
- O2 + L-Aspartate -> H2O2 + H+ + Iminoaspartate in the cytosol_0. L aspartate oxygen oxidoreductase (EC 1.4.3.16), encoded by cassava4.1_003341m.
- 2 H2O + Phosphate + Quinolinate <-> Glycerone-phosphate + Iminoaspartate in the cytosol_0. glycerone phosphate iminosuccinate alkyltransferase cyclizing (EC 2.5.1.72), encoded by cassava4.1_024221m or cassava4.1_028562m.
- O2 + L-Aspartate -> H2O2 + H+ + Iminoaspartate in the stroma_0. L aspartate oxygen oxidoreductase d0 (EC 1.4.3.16), encoded by cassava4.1_003341m.
- 2 H2O + Phosphate + Quinolinate <-> Glycerone-phosphate + Iminoaspartate in the stroma_0. glycerone phosphate iminosuccinate alkyltransferase cyclizing d0 (EC 2.5.1.72), encoded by cassava4.1_024221m or cassava4.1_028562m.
- ATP + Nicotinate D-ribonucleoside -> ADP + H+ + Nicotinate ribonucleotide in the cytosol_0. ATP beta D ribosylnicotinate 5 phosphotransferase (EC 2.7.1.173, 2.7.1.22), encoded by unknown gene.
- H+ + PRPP + Quinolinate -> CO2 + PPi + Nicotinate ribonucleotide in the cytosol_0. Nicotinate nucleotide pyrophosphate phosphoribosyltransferase carboxylating (EC 2.4.2.19), encoded by cassava4.1_010947m.
- H+ + PRPP + Quinolinate -> CO2 + PPi + Nicotinate ribonucleotide in the stroma_0. Nicotinate nucleotide pyrophosphate phosphoribosyltransferase carboxylating d0 (EC 2.4.2.19), encoded by cassava4.1_010947m.

Subsystem: Nicotinate and nicotinamide metabolism